Biosynthesis of cofactors - Vibrio alginolyticus (part 1 of 2)
KEGG pathway vag01240
Organism: Vibrio alginolyticus (Prokaryotes > Bacteria > other Gammaproteobacteria > Vibrio)
The steps and any description are KEGG's general ones. This genome's genes are matched to them by orthology.
Class: Pathway map

[Heme biosynthesis, plants and bacteria, glutamate => heme (module M00121, complete in this genome)]
(1) L-Glutamate => L-Glutamyl-tRNA(Glu). tRNA(Glu) + L-Glutamate + ATP <=> L-Glutamyl-tRNA(Glu) + Diphosphate + AMP (R05578, EC 6.1.1.17). Catalysed by glutamyl-tRNA synthetase: N646_2912.
(2) L-Glutamyl-tRNA(Glu) => (S)-4-Amino-5-oxopentanoate. L-Glutamyl-tRNA(Glu) + NADPH + H+ <=> (S)-4-Amino-5-oxopentanoate + tRNA(Glu) + NADP+ (R04109, EC 1.2.1.70). Catalysed by glutamyl-tRNA reductase: N646_2894.
(3) (S)-4-Amino-5-oxopentanoate => 5-Aminolevulinate. 5-Aminolevulinate <=> (S)-4-Amino-5-oxopentanoate (R02272, EC 5.4.3.8). Catalysed by glutamate-1-semialdehyde 2,1-aminomutase: N646_1571.
(4) 5-Aminolevulinate => Porphobilinogen. 2 5-Aminolevulinate <=> Porphobilinogen + 2 H2O (R00036, EC 4.2.1.24). Catalysed by porphobilinogen synthase: N646_2294.
(5) Porphobilinogen => Hydroxymethylbilane. 4 Porphobilinogen + H2O <=> Hydroxymethylbilane + 4 Ammonia (R00084, EC 2.5.1.61). Catalysed by hydroxymethylbilane synthase: N646_2084.
(6) Hydroxymethylbilane => Uroporphyrinogen III. Hydroxymethylbilane <=> Uroporphyrinogen III + H2O (R03165, EC 4.2.1.75). Catalysed by uroporphyrinogen-III synthase: N646_2085.
(7) Uroporphyrinogen III => Coproporphyrinogen III. Uroporphyrinogen III <=> Coproporphyrinogen III + 4 CO2 (R03197, EC 4.1.1.37). Catalysed by uroporphyrinogen decarboxylase: N646_1992.
(8) Coproporphyrinogen III => Protoporphyrinogen IX. Coproporphyrinogen III + Oxygen <=> Protoporphyrinogen IX + 2 CO2 + 2 H2O (R03220, EC 1.3.3.3). Catalysed by coproporphyrinogen III oxidase: N646_2132. Alternatively: Coproporphyrinogen III + 2 S-Adenosyl-L-methionine <=> Protoporphyrinogen IX + 2 CO2 + 2 L-Methionine + 2 5'-Deoxyadenosine (R06895, EC 1.3.98.3). Catalysed by oxygen-independent coproporphyrinogen III oxidase: N646_2302.
(9) Protoporphyrinogen IX => Protoporphyrin. Protoporphyrinogen IX + 3 Quinone <=> Protoporphyrin + 3 Hydroquinone (R09489, EC 1.3.5.3). Catalysed by menaquinone-dependent protoporphyrinogen oxidase: N646_2213.
(10) Protoporphyrin => Heme. Protoporphyrin + Fe2+ <=> Heme + 2 H+ (R00310, EC 4.98.1.1). Catalysed by protoporphyrin/coproporphyrin ferrochelatase: N646_2975.

[Cobalamin biosynthesis, cobyrinate a,c-diamide => cobalamin (module M00122, complete in this genome)]
(1) Cob(II)yrinate a,c diamide => Adenosyl cobyrinate a,c diamide. 2 ATP + 2 Cob(II)yrinate a,c diamide + [Reduced NADPH---hemoprotein reductase] <=> 2 Triphosphate + 2 Adenosyl cobyrinate a,c diamide + [Oxidized NADPH---hemoprotein reductase] (R12184, EC 2.5.1.17). Catalysed by cob(I)alamin adenosyltransferase: N646_1141.
(2) Adenosyl cobyrinate a,c diamide => Adenosyl cobyrinate hexaamide. Adenosyl cobyrinate a,c diamide + 4 L-Glutamine + 4 ATP + 4 H2O <=> Adenosyl cobyrinate hexaamide + 4 L-Glutamate + 4 Orthophosphate + 4 ADP (R05225, EC 6.3.5.10). Catalysed by adenosylcobyric acid synthase: N646_4317.
(3) Adenosyl cobyrinate hexaamide => Adenosyl cobinamide. ATP + Adenosyl cobyrinate hexaamide + (R)-1-Aminopropan-2-ol <=> ADP + Orthophosphate + Adenosyl cobinamide (R07302, EC 6.3.1.10). Catalysed by adenosylcobinamide-phosphate synthase: N646_2632.
(4) Adenosyl cobinamide => Adenosyl cobinamide phosphate. Adenosyl cobinamide + ATP <=> Adenosyl cobinamide phosphate + ADP (R05221, EC 2.7.1.156). Catalysed by adenosylcobinamide kinase / adenosylcobinamide-phosphate guanylyltransferase: N646_0345. Alternatively: Adenosyl cobinamide + GTP <=> Adenosyl cobinamide phosphate + GDP (R06558, EC 2.7.1.156). Catalysed by adenosylcobinamide kinase / adenosylcobinamide-phosphate guanylyltransferase: N646_0345.
* Alternative to steps 3-4: Adenosyl cobyrinate hexaamide => Adenosyl cobinamide phosphate. Adenosyl cobyrinate hexaamide + D-1-Aminopropan-2-ol O-phosphate + ATP <=> Adenosyl cobinamide phosphate + ADP + Orthophosphate (R06529, EC 6.3.1.10). Catalysed by adenosylcobinamide-phosphate synthase: N646_2632.
(5) Adenosyl cobinamide phosphate => Adenosine-GDP-cobinamide. Adenosyl cobinamide phosphate + GTP <=> Adenosine-GDP-cobinamide + Diphosphate (R05222, EC 2.7.7.62). Catalysed by adenosylcobinamide kinase / adenosylcobinamide-phosphate guanylyltransferase: N646_0345.
(6) New starting compound: Dimethylbenzimidazole => N1-(5-Phospho-alpha-D-ribosyl)-5,6-dimethylbenzimidazole. Nicotinate D-ribonucleotide + Dimethylbenzimidazole <=> Nicotinate + N1-(5-Phospho-alpha-D-ribosyl)-5,6-dimethylbenzimidazole + H+ (R04148, EC 2.4.2.21). Catalysed by nicotinate-nucleotide--dimethylbenzimidazole phosphoribosyltransferase: N646_0342, N646_0343.
(7) N1-(5-Phospho-alpha-D-ribosyl)-5,6-dimethylbenzimidazole => alpha-Ribazole. N1-(5-Phospho-alpha-D-ribosyl)-5,6-dimethylbenzimidazole + H2O <=> alpha-Ribazole + Orthophosphate (R04594, EC 3.1.3.73). Catalysed by alpha-ribazole phosphatase: N646_0346.
(8) Adenosine-GDP-cobinamide + alpha-Ribazole => Cobamide coenzyme. Cobamide coenzyme + GMP <=> Adenosine-GDP-cobinamide + alpha-Ribazole (R05223, EC 2.7.8.26). Catalysed by adenosylcobinamide-GDP ribazoletransferase: N646_0344.

[Riboflavin biosynthesis, plants and bacteria, GTP => riboflavin/FMN/FAD (module M00125, complete in this genome)]
(1) GTP => 2,5-Diamino-6-(5-phospho-D-ribosylamino)pyrimidin-4(3H)-one. GTP + 4 H2O <=> Formate + 2,5-Diamino-6-(5-phospho-D-ribosylamino)pyrimidin-4(3H)-one + 2 Orthophosphate (R00425, EC 3.5.4.25). Catalysed by GTP cyclohydrolase II: N646_1002, N646_3470; 3,4-dihydroxy 2-butanone 4-phosphate synthase / GTP cyclohydrolase II: N646_2834.
(2) 2,5-Diamino-6-(5-phospho-D-ribosylamino)pyrimidin-4(3H)-one => 5-Amino-6-(5'-phosphoribosylamino)uracil. 2,5-Diamino-6-(5-phospho-D-ribosylamino)pyrimidin-4(3H)-one + H2O <=> 5-Amino-6-(5'-phosphoribosylamino)uracil + Ammonia (R03459, EC 3.5.4.26). Catalysed by diaminohydroxyphosphoribosylaminopyrimidine deaminase / 5-amino-6-(5-phosphoribosylamino)uracil reductase: N646_2832.
(3) 5-Amino-6-(5'-phosphoribosylamino)uracil => 5-Amino-6-(5'-phospho-D-ribitylamino)uracil. 5-Amino-6-(5'-phospho-D-ribitylamino)uracil + NADP+ <=> 5-Amino-6-(5'-phosphoribosylamino)uracil + NADPH + H+ (R03458, EC 1.1.1.193). Catalysed by diaminohydroxyphosphoribosylaminopyrimidine deaminase / 5-amino-6-(5-phosphoribosylamino)uracil reductase: N646_2832.
(4) 5-Amino-6-(5'-phospho-D-ribitylamino)uracil => 5-Amino-6-(1-D-ribitylamino)uracil. 5-Amino-6-(5'-phospho-D-ribitylamino)uracil + H2O <=> 5-Amino-6-(1-D-ribitylamino)uracil + Orthophosphate (R07280, EC 3.1.3.104). Catalysed by FMN hydrolase / 5-amino-6-(5-phospho-D-ribitylamino)uracil phosphatase: N646_2076.
(5) New starting compound: D-Ribulose 5-phosphate => L-3,4-Dihydroxybutan-2-one 4-phosphate. D-Ribulose 5-phosphate <=> L-3,4-Dihydroxybutan-2-one 4-phosphate + Formate (R07281, EC 4.1.99.12). Catalysed by 3,4-dihydroxy 2-butanone 4-phosphate synthase: N646_3859; 3,4-dihydroxy 2-butanone 4-phosphate synthase / GTP cyclohydrolase II: N646_2834.
(6) 5-Amino-6-(1-D-ribitylamino)uracil + L-3,4-Dihydroxybutan-2-one 4-phosphate => 6,7-Dimethyl-8-(D-ribityl)lumazine. 5-Amino-6-(1-D-ribitylamino)uracil + L-3,4-Dihydroxybutan-2-one 4-phosphate <=> 6,7-Dimethyl-8-(D-ribityl)lumazine + 2 H2O + Orthophosphate (R04457, EC 2.5.1.78). Catalysed by 6,7-dimethyl-8-ribityllumazine synthase: N646_2835.
(7) 6,7-Dimethyl-8-(D-ribityl)lumazine => Riboflavin. 2 6,7-Dimethyl-8-(D-ribityl)lumazine <=> Riboflavin + 5-Amino-6-(1-D-ribitylamino)uracil (R00066, EC 2.5.1.9). Catalysed by riboflavin synthase: N646_0537, N646_2833.
(8) Riboflavin => FMN. ATP + Riboflavin <=> ADP + FMN (R00549, EC 2.7.1.26). Catalysed by riboflavin kinase / FMN adenylyltransferase: N646_2684.
(9) FMN => FAD. ATP + FMN <=> Diphosphate + FAD (R00161, EC 2.7.7.2). Catalysed by riboflavin kinase / FMN adenylyltransferase: N646_2684.

[Menaquinone biosynthesis, chorismate (+ polyprenyl-PP) => menaquinol (module M00116, complete in this genome)]
(1) Chorismate <=> Isochorismate (R01717, EC 5.4.4.2). Catalysed by menaquinone-specific isochorismate synthase: N646_0001.
(2) Isochorismate => 2-Succinyl-5-enolpyruvyl-6-hydroxy-3-cyclohexene-1-carboxylate. Isochorismate + 2-Oxoglutarate <=> 2-Succinyl-5-enolpyruvyl-6-hydroxy-3-cyclohexene-1-carboxylate + CO2 (R08165, EC 2.2.1.9). Catalysed by 2-succinyl-5-enolpyruvyl-6-hydroxy-3-cyclohexene-1-carboxylate synthase: N646_0002.
(3) 2-Succinyl-5-enolpyruvyl-6-hydroxy-3-cyclohexene-1-carboxylate => (1R,6R)-6-Hydroxy-2-succinylcyclohexa-2,4-diene-1-carboxylate. 2-Succinyl-5-enolpyruvyl-6-hydroxy-3-cyclohexene-1-carboxylate <=> (1R,6R)-6-Hydroxy-2-succinylcyclohexa-2,4-diene-1-carboxylate + Pyruvate (R08166, EC 4.2.99.20). Catalysed by 2-succinyl-6-hydroxy-2,4-cyclohexadiene-1-carboxylate synthase: N646_0004.
(4) (1R,6R)-6-Hydroxy-2-succinylcyclohexa-2,4-diene-1-carboxylate => 2-Succinylbenzoate. 2-Succinylbenzoate + H2O <=> (1R,6R)-6-Hydroxy-2-succinylcyclohexa-2,4-diene-1-carboxylate (R04031, EC 4.2.1.113). Catalysed by o-succinylbenzoate synthase: N646_0006.
(5) 2-Succinylbenzoate => 2-Succinylbenzoyl-CoA. ATP + 2-Succinylbenzoate + CoA <=> AMP + Diphosphate + 2-Succinylbenzoyl-CoA (R04030, EC 6.2.1.26). Catalysed by o-succinylbenzoate---CoA ligase: N646_0007.
(6) 2-Succinylbenzoyl-CoA => 1,4-Dihydroxy-2-naphthoyl-CoA. 2-Succinylbenzoyl-CoA <=> 1,4-Dihydroxy-2-naphthoyl-CoA + H2O (R07263, EC 4.1.3.36). Catalysed by naphthoate synthase: N646_0005.
(7) 1,4-Dihydroxy-2-naphthoyl-CoA => 1,4-Dihydroxy-2-naphthoate. 1,4-Dihydroxy-2-naphthoyl-CoA + H2O <=> 1,4-Dihydroxy-2-naphthoate + CoA (R07262, EC 3.1.2.28). Catalysed by 1,4-dihydroxy-2-naphthoyl-CoA hydrolase: N646_4256.
(8) 1,4-Dihydroxy-2-naphthoate + all-trans-Polyprenyl diphosphate => Demethylmenaquinol. all-trans-Polyprenyl diphosphate + 1,4-Dihydroxy-2-naphthoate <=> Demethylmenaquinol + Diphosphate + CO2 (R10757, EC 2.5.1.74). Catalysed by 1,4-dihydroxy-2-naphthoate polyprenyltransferase: N646_2440.
(9) Demethylmenaquinol => Menaquinol. Demethylmenaquinol + S-Adenosyl-L-methionine <=> Menaquinol + S-Adenosyl-L-homocysteine (R09736, EC 2.1.1.163). Catalysed by demethylmenaquinone methyltransferase / 2-methoxy-6-polyprenyl-1,4-benzoquinol methylase: N646_2284.

[Ubiquinone biosynthesis, prokaryotes, chorismate (+ polyprenyl-PP) => ubiquinol (module M00117, complete in this genome)]
(1) Chorismate <=> 4-Hydroxybenzoate. 4-Hydroxybenzoate + Pyruvate <=> Chorismate (R01302, EC 4.1.3.40). Catalysed by chorismate lyase: N646_2045.
(2) 4-Hydroxybenzoate + all-trans-Polyprenyl diphosphate => 4-Hydroxy-3-polyprenylbenzoate. all-trans-Polyprenyl diphosphate + 4-Hydroxybenzoate <=> 4-Hydroxy-3-polyprenylbenzoate + Diphosphate (R05000, EC 2.5.1.39). Catalysed by 4-hydroxybenzoate polyprenyltransferase: N646_2044.
(3) 4-Hydroxy-3-polyprenylbenzoate => 2-Polyprenylphenol. 2-Polyprenylphenol + CO2 <=> 4-Hydroxy-3-polyprenylbenzoate (R04985, EC 4.1.1.98). Catalysed by 4-hydroxy-3-polyprenylbenzoate decarboxylase: N646_2093; flavin prenyltransferase: N646_2504.
(4) 2-Polyprenylphenol => 2-Polyprenyl-6-hydroxyphenol. 2-Polyprenylphenol + NADPH + H+ + Oxygen <=> 2-Polyprenyl-6-hydroxyphenol + NADP+ + H2O (R08768, EC 1.14.13.240). Catalysed by 2-polyprenylphenol 6-hydroxylase: N646_1677.
(5) 2-Polyprenyl-6-hydroxyphenol => 2-Polyprenyl-6-methoxyphenol. 2-Polyprenyl-6-hydroxyphenol + S-Adenosyl-L-methionine <=> 2-Polyprenyl-6-methoxyphenol + S-Adenosyl-L-homocysteine (R08769, EC 2.1.1.222). Catalysed by 2-polyprenyl-6-hydroxyphenyl methylase / 3-demethylubiquinone-9 3-methyltransferase: N646_1014.
(6) 2-Polyprenyl-6-methoxyphenol => 2-Methoxy-6-all-trans-polyprenyl-1,4-benzoquinol. 2-Polyprenyl-6-methoxyphenol + Oxygen <=> 2-Methoxy-6-all-trans-polyprenyl-1,4-benzoquinol + H2O (R12658, EC 1.14.13.-). Catalysed by 2-octaprenyl-6-methoxyphenol hydroxylase: N646_1678.
(7) 2-Methoxy-6-all-trans-polyprenyl-1,4-benzoquinol => 5-Methoxy-2-methyl-3-(all-trans-polyprenyl)benzene-1,4-diol. S-Adenosyl-L-methionine + 2-Methoxy-6-all-trans-polyprenyl-1,4-benzoquinol <=> S-Adenosyl-L-homocysteine + 5-Methoxy-2-methyl-3-(all-trans-polyprenyl)benzene-1,4-diol (R09737, EC 2.1.1.201). Catalysed by demethylmenaquinone methyltransferase / 2-methoxy-6-polyprenyl-1,4-benzoquinol methylase: N646_2284.
(8) 5-Methoxy-2-methyl-3-(all-trans-polyprenyl)benzene-1,4-diol => 3-Demethylubiquinol. 5-Methoxy-2-methyl-3-(all-trans-polyprenyl)benzene-1,4-diol + Reduced acceptor + Oxygen <=> 3-Demethylubiquinol + Acceptor + H2O (R12067, EC 1.14.99.60). Catalysed by 3-demethoxyubiquinol 3-hydroxylase: N646_2888.
(9) 3-Demethylubiquinol => Ubiquinol. S-Adenosyl-L-methionine + 3-Demethylubiquinol <=> S-Adenosyl-L-homocysteine + Ubiquinol (R12657, EC 2.1.1.64). Catalysed by 2-polyprenyl-6-hydroxyphenyl methylase / 3-demethylubiquinone-9 3-methyltransferase: N646_1014.

[Tetrahydrofolate biosynthesis, GTP => THF (module M00126, complete in this genome)]
(1) GTP => Formamidopyrimidine nucleoside triphosphate. GTP + H2O <=> Formamidopyrimidine nucleoside triphosphate (R00428, EC 3.5.4.16). Catalysed by GTP cyclohydrolase IA: N646_3943.
(2) Formamidopyrimidine nucleoside triphosphate => 2,5-Diaminopyrimidine nucleoside triphosphate. Formamidopyrimidine nucleoside triphosphate + H2O <=> 2,5-Diaminopyrimidine nucleoside triphosphate + Formate (R05046, EC 3.5.4.16). Catalysed by GTP cyclohydrolase IA: N646_3943.
(3) 2,5-Diaminopyrimidine nucleoside triphosphate <=> 2,5-Diamino-6-(5'-triphosphoryl-3',4'-trihydroxy-2'-oxopentyl)-amino-4-oxopyrimidine (R05048, EC 3.5.4.16). Catalysed by GTP cyclohydrolase IA: N646_3943.
(4) 2,5-Diamino-6-(5'-triphosphoryl-3',4'-trihydroxy-2'-oxopentyl)-amino-4-oxopyrimidine => 7,8-Dihydroneopterin 3'-triphosphate. 7,8-Dihydroneopterin 3'-triphosphate + H2O <=> 2,5-Diamino-6-(5'-triphosphoryl-3',4'-trihydroxy-2'-oxopentyl)-amino-4-oxopyrimidine (R04639, EC 3.5.4.16). Catalysed by GTP cyclohydrolase IA: N646_3943.
(5) 7,8-Dihydroneopterin 3'-triphosphate => Dihydroneopterin phosphate. 7,8-Dihydroneopterin 3'-triphosphate + H2O <=> Dihydroneopterin phosphate + Diphosphate (R04638, EC 3.6.1.67). Catalysed by dihydroneopterin triphosphate diphosphatase: N646_4159.
(6) Dihydroneopterin phosphate => 7,8-Dihydroneopterin. Reaction R04621. No gene is listed for this step.
* Alternative to steps 5-6: 7,8-Dihydroneopterin 3'-triphosphate => 7,8-Dihydroneopterin. 7,8-Dihydroneopterin 3'-triphosphate + 3 H2O <=> 7,8-Dihydroneopterin + 3 Orthophosphate (R04620, EC 3.1.3.1). Catalysed by alkaline phosphatase: N646_1271; alkaline phosphatase D: N646_0299.
(7) 7,8-Dihydroneopterin => 6-(Hydroxymethyl)-7,8-dihydropterin. 7,8-Dihydroneopterin <=> Glycolaldehyde + 6-(Hydroxymethyl)-7,8-dihydropterin (R03504, EC 4.1.2.25). Catalysed by 7,8-dihydroneopterin aldolase/epimerase/oxygenase: N646_2567.
(8) 6-(Hydroxymethyl)-7,8-dihydropterin => 6-Hydroxymethyl-7,8-dihydropterin diphosphate. ATP + 6-(Hydroxymethyl)-7,8-dihydropterin <=> AMP + 6-Hydroxymethyl-7,8-dihydropterin diphosphate (R03503, EC 2.7.6.3). Catalysed by 2-amino-4-hydroxy-6-hydroxymethyldihydropteridine diphosphokinase: N646_1600, N646_2568.
(9) From the product of step 7: 6-(Hydroxymethyl)-7,8-dihydropterin => Dihydropteroate. 6-(Hydroxymethyl)-7,8-dihydropterin + 4-Aminobenzoate <=> Dihydropteroate + H2O (R03066, EC 2.5.1.15). Catalysed by dihydropteroate synthase: N646_1557.
(10) From the product of step 8: 6-Hydroxymethyl-7,8-dihydropterin diphosphate => Dihydropteroate. 6-Hydroxymethyl-7,8-dihydropterin diphosphate + 4-Aminobenzoate <=> Diphosphate + Dihydropteroate (R03067, EC 2.5.1.15). Catalysed by dihydropteroate synthase: N646_1557.
(11) Dihydropteroate => Dihydrofolate. ATP + Dihydropteroate + L-Glutamate <=> ADP + Orthophosphate + Dihydrofolate (R02237, EC 6.3.2.12, 6.3.2.17). Catalysed by dihydrofolate synthase / folylpolyglutamate synthase: N646_1291.
(12) Dihydrofolate <=> Tetrahydrofolate. Tetrahydrofolate + NAD+ <=> Dihydrofolate + NADH + H+ (R00936, EC 1.5.1.3). Catalysed by dihydrofolate reductase: N646_2522. Alternatively: Tetrahydrofolate + NADP+ <=> Dihydrofolate + NADPH + H+ (R00939, EC 1.5.1.3). Catalysed by dihydrofolate reductase: N646_2522.

[Thiamine biosynthesis, prokaryotes, AIR (+ DXP/tyrosine) => TMP/TPP (module M00127, complete in this genome)]
(1) Sulfur-carrier protein => Adenylyl-[sulfur-carrier protein]. Sulfur-carrier protein + ATP <=> Adenylyl-[sulfur-carrier protein] + Diphosphate (R07459, EC 2.7.7.73). Catalysed by sulfur carrier protein ThiS adenylyltransferase: N646_2120.
(2) Adenylyl-[sulfur-carrier protein] => Thiocarboxy-[sulfur-carrier protein]. [Enzyme]-S-sulfanylcysteine + Adenylyl-[sulfur-carrier protein] + Reduced acceptor <=> AMP + Thiocarboxy-[sulfur-carrier protein] + [Enzyme]-cysteine + Acceptor (R07461, EC 2.8.1.4). Catalysed by tRNA uracil 4-sulfurtransferase: N646_2844.
(3) New starting compound: L-Tyrosine => Iminoglycine. L-Tyrosine + S-Adenosyl-L-methionine + Reduced acceptor <=> Iminoglycine + 4-Cresol + 5'-Deoxyadenosine + L-Methionine + Acceptor (R10246, EC 4.1.99.19). Catalysed by 2-iminoacetate synthase: N646_2117.
(4) 1-Deoxy-D-xylulose 5-phosphate + Iminoglycine + Thiocarboxy-[sulfur-carrier protein] => 2-[(2R,5Z)-2-Carboxy-4-methylthiazol-5(2H)-ylidene]ethyl phosphate. 1-Deoxy-D-xylulose 5-phosphate + Iminoglycine + Thiocarboxy-[sulfur-carrier protein] <=> 2-[(2R,5Z)-2-Carboxy-4-methylthiazol-5(2H)-ylidene]ethyl phosphate + Sulfur-carrier protein + 2 H2O (R10247, EC 2.8.1.10). Catalysed by thiazole synthase: N646_2118.
(5) 2-[(2R,5Z)-2-Carboxy-4-methylthiazol-5(2H)-ylidene]ethyl phosphate => 2-(2-Carboxy-4-methylthiazol-5-yl)ethyl phosphate. Reaction R09977. No gene is listed for this step.
(6) New starting compound: Aminoimidazole ribotide => 4-Amino-2-methyl-5-(phosphooxymethyl)pyrimidine. Aminoimidazole ribotide + S-Adenosyl-L-methionine <=> 4-Amino-2-methyl-5-(phosphooxymethyl)pyrimidine + 5'-Deoxyadenosine + L-Methionine + Formate + CO (R03472, EC 4.1.99.17). Catalysed by phosphomethylpyrimidine synthase: N646_2122.
(7) 4-Amino-2-methyl-5-(phosphooxymethyl)pyrimidine => 4-Amino-5-hydroxymethyl-2-methylpyrimidine diphosphate. ATP + 4-Amino-2-methyl-5-(phosphooxymethyl)pyrimidine <=> ADP + 4-Amino-5-hydroxymethyl-2-methylpyrimidine diphosphate (R04509, EC 2.7.4.7). Catalysed by hydroxymethylpyrimidine/phosphomethylpyrimidine kinase: N646_3569; hydroxymethylpyrimidine kinase / phosphomethylpyrimidine kinase / thiamine-phosphate diphosphorylase: N646_2121.
(8) 4-Amino-5-hydroxymethyl-2-methylpyrimidine diphosphate + 2-(2-Carboxy-4-methylthiazol-5-yl)ethyl phosphate => Thiamin monophosphate. 4-Amino-5-hydroxymethyl-2-methylpyrimidine diphosphate + 2-(2-Carboxy-4-methylthiazol-5-yl)ethyl phosphate <=> Thiamin monophosphate + Diphosphate + CO2 (R10712, EC 2.5.1.3). Catalysed by thiamine-phosphate pyrophosphorylase: N646_2121, N646_3563.
(9) Thiamin monophosphate => Thiamin diphosphate. ATP + Thiamin monophosphate <=> ADP + Thiamin diphosphate (R00617, EC 2.7.4.16). Catalysed by thiamine-monophosphate kinase: N646_2837.

[Ubiquinone biosynthesis, O2-independent, prokaryotes, chorismate (+ polyprenyl-PP) => ubiquinol (module M00989, complete in this genome)]
(1) Chorismate <=> 4-Hydroxybenzoate. Reaction R01302 (N646_2045), as in step 1 of module M00117.
(2) 4-Hydroxybenzoate + all-trans-Polyprenyl diphosphate => 4-Hydroxy-3-polyprenylbenzoate. Reaction R05000 (N646_2044), as in step 2 of module M00117.
(3) 4-Hydroxy-3-polyprenylbenzoate => 2-Polyprenylphenol. Reaction R04985 (N646_2093, N646_2504), as in step 3 of module M00117.
(4) 2-Polyprenylphenol => 2-Polyprenyl-6-hydroxyphenol. 2-Polyprenylphenol + Prephenate + Acceptor <=> 2-Polyprenyl-6-hydroxyphenol + Phenylpyruvate + CO2 + Reduced acceptor (R13439, EC 1.97.1.15). Catalysed by 2-(all-trans-polyprenyl)phenol 6-hydroxylase (prephenate) UbiU: N646_1543; 2-(all-trans-polyprenyl)phenol 6-hydroxylase (prephenate) UbiV: N646_1544.
(5) 2-Polyprenyl-6-hydroxyphenol => 2-Polyprenyl-6-methoxyphenol. Reaction R08769 (N646_1014), as in step 5 of module M00117.
(6) 2-Polyprenyl-6-methoxyphenol => 2-Methoxy-6-all-trans-polyprenyl-1,4-benzoquinol. 2-Polyprenyl-6-methoxyphenol + Prephenate + Acceptor <=> 2-Methoxy-6-all-trans-polyprenyl-1,4-benzoquinol + Phenylpyruvate + CO2 + Reduced acceptor (R13440, EC 1.97.1.15). Catalysed by 2-(all-trans-polyprenyl)phenol 6-hydroxylase (prephenate) UbiU: N646_1543; 2-(all-trans-polyprenyl)phenol 6-hydroxylase (prephenate) UbiV: N646_1544.
(7) 2-Methoxy-6-all-trans-polyprenyl-1,4-benzoquinol => 5-Methoxy-2-methyl-3-(all-trans-polyprenyl)benzene-1,4-diol. Reaction R09737 (N646_2284), as in step 7 of module M00117.
(8) 5-Methoxy-2-methyl-3-(all-trans-polyprenyl)benzene-1,4-diol => 3-Demethylubiquinol. 5-Methoxy-2-methyl-3-(all-trans-polyprenyl)benzene-1,4-diol + Prephenate + Acceptor <=> 3-Demethylubiquinol + Phenylpyruvate + CO2 + Reduced acceptor (R13441, EC 1.97.1.15). Catalysed by 2-(all-trans-polyprenyl)phenol 6-hydroxylase (prephenate) UbiU: N646_1543; 2-(all-trans-polyprenyl)phenol 6-hydroxylase (prephenate) UbiV: N646_1544.
(9) 3-Demethylubiquinol => Ubiquinol. Reaction R12657 (N646_1014), as in step 9 of module M00117.

[Pyridoxal phosphate biosynthesis, erythrose-4P => pyridoxal-P (module M00124, complete in this genome)]
(1) D-Erythrose 4-phosphate <=> 4-Phospho-D-erythronate. D-Erythrose 4-phosphate + NAD+ + H2O <=> 4-Phospho-D-erythronate + NADH + H+ (R01825, EC 1.2.1.72). Catalysed by D-erythrose 4-phosphate dehydrogenase: N646_1691.
(2) 4-Phospho-D-erythronate <=> 2-Oxo-3-hydroxy-4-phosphobutanoate. 4-Phospho-D-erythronate + NAD+ <=> 2-Oxo-3-hydroxy-4-phosphobutanoate + NADH + H+ (R04210, EC 1.1.1.290). Catalysed by erythronate-4-phosphate dehydrogenase: N646_1296.
(3) 2-Oxo-3-hydroxy-4-phosphobutanoate <=> O-Phospho-4-hydroxy-L-threonine. O-Phospho-4-hydroxy-L-threonine + 2-Oxoglutarate <=> 2-Oxo-3-hydroxy-4-phosphobutanoate + L-Glutamate (R05085, EC 2.6.1.52). Catalysed by phosphoserine aminotransferase: N646_0284.
(4) O-Phospho-4-hydroxy-L-threonine => 2-Amino-3-oxo-4-phosphonooxybutyrate. O-Phospho-4-hydroxy-L-threonine + NAD+ <=> 2-Amino-3-oxo-4-phosphonooxybutyrate + NADH + H+ (R05681, EC 1.1.1.262). Catalysed by 4-hydroxythreonine-4-phosphate dehydrogenase: N646_2526.
(5) 2-Amino-3-oxo-4-phosphonooxybutyrate => 3-Amino-2-oxopropyl phosphate. 2-Amino-3-oxo-4-phosphonooxybutyrate <=> 3-Amino-2-oxopropyl phosphate + CO2 (R07406, EC 1.1.1.262). Catalysed by 4-hydroxythreonine-4-phosphate dehydrogenase: N646_2526.
(6) 3-Amino-2-oxopropyl phosphate => Pyridoxine phosphate. 3-Amino-2-oxopropyl phosphate + 1-Deoxy-D-xylulose 5-phosphate <=> Pyridoxine phosphate + Orthophosphate + 2 H2O (R05838, EC 2.6.99.2). Catalysed by pyridoxine 5-phosphate synthase: N646_1662.
(7) Pyridoxine phosphate => Pyridoxal phosphate. Pyridoxine phosphate + Oxygen <=> Hydrogen peroxide + Pyridoxal phosphate (R00278, EC 1.4.3.5). Catalysed by pyridoxamine 5'-phosphate oxidase: N646_3440.

[De novo pyrimidine biosynthesis, glutamine (+ PRPP) => UMP (module M00051, complete in this genome)]
(1) L-Glutamine => Carbamoyl phosphate. 2 ATP + L-Glutamine + HCO3- + H2O <=> 2 ADP + Orthophosphate + L-Glutamate + Carbamoyl phosphate (R00575, EC 6.3.5.5). Catalysed by carbamoyl-phosphate synthase large subunit: N646_2626; carbamoyl-phosphate synthase small subunit: N646_2625.
